GCA_000018045.1 (dienerlab/2026_strain_course): formaldehyde oxidation II (glutathione-dependent)
Organism: an organism or community that the file does not name
6 reactions and 2 genes.

reaction | equation | compartment | EC | gene rule | PMID
rxn00377_c0: S-Formylglutathione hydrolase | H2O + S-Formylglutathione -> H+ + GSH + Formate | cytosol | 3.1.2.12 | CP000822_1_526 | -
rxn04791_c0: S-(hydroxymethyl)glutathione synthase | GSH + Formaldehyde <-> S-(Hydroxymethyl)glutathione | cytosol | 4.4.1.22 | - | -
rxn04792_c0: S-(hydroxymethyl)glutathione dehydrogenase | NAD + S-(Hydroxymethyl)glutathione -> H+ + NADH + S-Formylglutathione | cytosol | 1.1.1.284 | CP000822_1_1211 | -
rxn09567_c0: NAD-linked formaldehyde dehydrogenase | NAD + GSH + Formaldehyde <-> H+ + NADH + S-Formylglutathione | cytosol | 1.1.1.284 | CP000822_1_1211 | -
rxn04938_c0: S-(hydroxymethyl)glutathione:NADP+ oxidoreductase | NADP + S-(Hydroxymethyl)glutathione -> H+ + NADPH + S-Formylglutathione | cytosol | 1.1.1.284 | CP000822_1_1211 | -
rxn08463_c0: formaldehyde glutathione ligase (spontaneous) | GSH + Formaldehyde <-> hydroxymethylglutathione | cytosol | 4.4.1.22 | - | -

Genes: CP000822_1_526, CP000822_1_1211